Xenobiotic tolerance in an organism or community that the file does not name
Subsystem of SRR9274569.asm1 (Gibbons-Lab/2021_microbiome_course_data), a genome-scale metabolic model of an organism or community that the file does not name. It holds 10 reactions and 1 gene.
The model file names no subsystems; reactions are grouped by the subsystem or pathway that their identifiers have in BiGG, VMH, KEGG or MetaCyc, so a group may be only a fragment of its pathway.

- H+ + 2 NADPH + 2 4 6 Trinitrotoluene => 4 Hydroxylamino 2 6 dinitrotoluene + H2O + 2 NADP+ in the cytosol. TNT nitroreductase 4 Hydroxylamino 2 6 dinitrotoluene, encoded by k141_41_40.
- 4 Hydroxylamino 2 6 dinitrotoluene + 2 4 6 trinitrotoluene Meisenheimer dihydride complex => N N bis 3 5 dinitrotolyl amine + H2O + Nitrite in the cytosol. 2 4 6 dinitrotoluene meisenheimer dihydrideTNT derived hydroxylamines condensation, spontaneous (no gene).
- N N bis 3 5 dinitrotolyl amine [cytosol] + H+ [periplasm] => N N bis 3 5 dinitrotolyl amine [extracellular space] + H+ [cytosol]. N N bis 3 5 dinitrotolyl  amine extrusion pump, no gene assigned.
- H+ + 2 NADH + 2 4 6 Trinitrotoluene => 4 Hydroxylamino 2 6 dinitrotoluene + H2O + 2 NAD+ in the cytosol. TNT nitroreductase 4 Hydroxylamino 2 6 dinitrotoluene, encoded by k141_41_40.
- H+ + 2 NADPH + 2 4 6 Trinitrotoluene => 2 Hydroxylamino 4 6 dinitrotoluene + H2O + 2 NADP+ in the cytosol. TNT nitroreductase 2 Hydroxylamino 4 6 dinitrotoluene, encoded by k141_41_40.
- 2 Hydroxylamino 4 6 dinitrotoluene + 2 4 6 trinitrotoluene Meisenheimer dihydride complex => N 2 methyl 3 5 dinitrophenyl 4 methyl 3 5 dinitroaniline + H2O + Nitrite in the cytosol. 2 4 6 dinitrotoluene meisenheimer dihydrideTNT derived hydroxylamines condensation, spontaneous (no gene).
- N 2 methyl 3 5 dinitrophenyl 4 methyl 3 5 dinitroaniline [cytosol] + H+ [periplasm] => N 2 methyl 3 5 dinitrophenyl 4 methyl 3 5 dinitroaniline [extracellular space] + H+ [cytosol]. N  2 methyl 3 5 dinitrophenyl  4 methyl 3 5 dinitroaniline extrusion pump, no gene assigned.
- H+ + 2 NADH + 2 4 6 Trinitrotoluene => 2 Hydroxylamino 4 6 dinitrotoluene + H2O + 2 NAD+ in the cytosol. TNT nitroreductase 2 Hydroxylamino 4 6 dinitrotoluene, encoded by k141_41_40.
- H+ + NADPH + 2 2 4 6 Trinitrotoluene => NADP+ + 2 2 4 6 Trinitrotoluene Meisenheimer monohydride complex in the cytosol. TNT nitroreductase Meisenheimer monohydride complex forming, encoded by k141_41_40.
- H+ + NADPH + 2 2 4 6 Trinitrotoluene Meisenheimer monohydride complex => NADP+ + 2 2 4 6 trinitrotoluene Meisenheimer dihydride complex in the cytosol. TNT nitroreductase Meisenheimer dihydride complex forming, encoded by k141_41_40.